One subsystem of P1_C1 (Mvgnu/glyclact), a genome-scale metabolic model of an organism or community that the file does not name: 153 reactions and 168 genes.
The model file names no subsystems; reactions are grouped by the subsystem or pathway that their identifiers have in BiGG, VMH, KEGG or MetaCyc, so a group may be only a fragment of its pathway.

reaction | equation | compartment | EC | gene rule | PMID
4-amino-4-deoxychorismate synthase | Chorismate + L-Glutamine => 4-amino-4-deoxychorismate + L-Glutamate | cytosol | 2.6.1.85 | PJILOCCA_01440 and PJILOCCA_02110 | -
4-aminobenzoate synthase | 4-amino-4-deoxychorismate => 4-Aminobenzoate + H+ + Pyruvate | cytosol | 4.1.3.38 | PJILOCCA_00427 or PJILOCCA_04342 | -
Dihydropteroate synthase | 4-Aminobenzoate + 6-hydroxymethyl-dihydropterin pyrophosphate => Dihydropteroate + Diphosphate | cytosol | 2.5.1.15 | PJILOCCA_03126 | -
Dihydrofolate synthase | ATP + Dihydropteroate + L-Glutamate => ADP + 7,8-Dihydrofolate + H+ + Phosphate | cytosol | 6.3.2.12, 6.3.2.17 | PJILOCCA_02324 | -
Dihydrofolate reductase | 7,8-Dihydrofolate + H+ + Nicotinamide adenine dinucleotide phosphate - reduced <=> Nicotinamide adenine dinucleotide phosphate + 5,6,7,8-Tetrahydrofolate | cytosol | 1.5.1.3 | PJILOCCA_02894 or PJILOCCA_03300 | -
1-deoxy-D-xylulose 5-phosphate synthase | Glyceraldehyde 3-phosphate + H+ + Pyruvate => CO2 + 1-deoxy-D-xylulose 5-phosphate | cytosol | 2.2.1.7 | PJILOCCA_01166 | -
1-deoxy-D-xylulose reductoisomerase | 1-deoxy-D-xylulose 5-phosphate + H+ + Nicotinamide adenine dinucleotide phosphate - reduced => 2-C-methyl-D-erythritol 4-phosphate + Nicotinamide adenine dinucleotide phosphate | cytosol | 1.1.1.267 | PJILOCCA_03426 | -
2-C-methyl-D-erythritol 4-phosphate cytidylyltransferase | 2-C-methyl-D-erythritol 4-phosphate + CTP + H+ => 4-(cytidine 5'-diphospho)-2-C-methyl-D-erythritol + Diphosphate | cytosol | 2.7.7.60 | PJILOCCA_04083 | -
4-(cytidine 5'-diphospho)-2-C-methyl-D-erythritol kinase | 4-(cytidine 5'-diphospho)-2-C-methyl-D-erythritol + ATP => 2-phospho-4-(cytidine 5'-diphospho)-2-C-methyl-D-erythritol + ADP + H+ | cytosol | 2.7.1.148 | PJILOCCA_02241 | -
2-C-methyl-D-erythritol 2,4-cyclodiphosphate synthase | 2-phospho-4-(cytidine 5'-diphospho)-2-C-methyl-D-erythritol => 2-C-methyl-D-erythritol 2,4-cyclodiphosphate + CMP | cytosol | 4.6.1.12 | PJILOCCA_04084 | -
2C-methyl-D-erythritol 2,4 cyclodiphosphate dehydratase | 2-C-methyl-D-erythritol 2,4-cyclodiphosphate + Nicotinamide adenine dinucleotide - reduced => 1-hydroxy-2-methyl-2-(E)-butenyl 4-diphosphate + H2O + Nicotinamide adenine dinucleotide | cytosol | - | PJILOCCA_03773 | -
1-hydroxy-2-methyl-2-(E)-butenyl 4-diphosphate reductase (dmpp) | 1-hydroxy-2-methyl-2-(E)-butenyl 4-diphosphate + H+ + Nicotinamide adenine dinucleotide - reduced => Dimethylallyl diphosphate + H2O + Nicotinamide adenine dinucleotide | cytosol | 1.17.1.2 | PJILOCCA_00600 or PJILOCCA_03271 | -
Dimethylallyltranstransferase | Dimethylallyl diphosphate + Isopentenyl diphosphate => Geranyl diphosphate + Diphosphate | cytosol | 2.5.1.1 | PJILOCCA_01165 | -
Geranyltranstransferase | Geranyl diphosphate + Isopentenyl diphosphate => Farnesyl diphosphate + Diphosphate | cytosol | 2.5.1.10 | PJILOCCA_01165 | -
Heme O synthase | Farnesyl diphosphate + H2O + Protoheme => Heme O C49H56FeN4O5 + Diphosphate | cytosol | 2.5.1.- | PJILOCCA_01154 | -
Octaprenyl pyrophosphate synthase | Farnesyl diphosphate + 5 Isopentenyl diphosphate => All-trans-Octaprenyl diphosphate + 5 Diphosphate | cytosol | 2.5.1.90 | PJILOCCA_03137 | -
1,4-dihydroxy-2-naphthoate octaprenyltransferase | 1,4-Dihydroxy-2-naphthoate + H+ + All-trans-Octaprenyl diphosphate => 2-Demethylmenaquinol 8 + CO2 + Diphosphate | cytosol | 2.5.1.74 | PJILOCCA_04271 | -
S-adenosylmethione:2-demthylmenaquinole methyltransferase (menaquinone 8) | 2-Demethylmenaquinol 8 + S-Adenosyl-L-methionine => S-Adenosyl-L-homocysteine + H+ + Menaquinol 8 | cytosol | 2.1.1.163 | PJILOCCA_03844 or PJILOCCA_04578 | -
Hydroxybenzoate octaprenyltransferase | 4-Hydroxybenzoate + All-trans-Octaprenyl diphosphate => 3-Octaprenyl-4-hydroxybenzoate + Diphosphate | cytosol | 2.5.1.39 | PJILOCCA_04343 | -
Octaprenyl-hydroxybenzoate decarboxylase | 3-Octaprenyl-4-hydroxybenzoate + H+ => 2-Octaprenylphenol + CO2 | cytosol | 4.1.1.98 | PJILOCCA_02328 or PJILOCCA_04569 or (PJILOCCA_02328 and PJILOCCA_04569) | -
2-Octaprenylphenol hydroxylase | 2-Octaprenylphenol + 0.5 O2 => 2-Octaprenyl-6-hydroxyphenol | cytosol | - | PJILOCCA_04575 | -
2-Octaprenylphenol hydroxylase (NADPH) | 2-Octaprenylphenol + H+ + Nicotinamide adenine dinucleotide phosphate - reduced + O2 => 2-Octaprenyl-6-hydroxyphenol + H2O + Nicotinamide adenine dinucleotide phosphate | cytosol | - | PJILOCCA_03937 | -
Undecaprenyl diphosphate synthase | Farnesyl diphosphate + 8 Isopentenyl diphosphate + H+ => 8 Diphosphate + Undecaprenyl diphosphate | cytosol | 2.5.1.31 | PJILOCCA_03427 | -
Isopentenyl-diphosphate D-isomerase | Isopentenyl diphosphate <=> Dimethylallyl diphosphate | cytosol | 5.3.3.2 | PJILOCCA_02340 or PJILOCCA_03919 | -
1-hydroxy-2-methyl-2-(E)-butenyl 4-diphosphate reductase (ipdp) | 1-hydroxy-2-methyl-2-(E)-butenyl 4-diphosphate + H+ + Nicotinamide adenine dinucleotide - reduced => H2O + Isopentenyl diphosphate + Nicotinamide adenine dinucleotide | cytosol | 1.17.1.2 | PJILOCCA_00600 or PJILOCCA_03271 | -
Pyridoxine 5'-phosphate synthase | 1-deoxy-D-xylulose 5-phosphate + Nicotinamide adenine dinucleotide + O-Phospho-4-hydroxy-L-threonine => CO2 + 2 H2O + H+ + Nicotinamide adenine dinucleotide - reduced + Pyridoxine 5'-phosphate + Phosphate | cytosol | - | PJILOCCA_03832 or (PJILOCCA_03304 and PJILOCCA_03832) | -
Pyridoxine 5'-phosphate oxidase | O2 + Pyridoxine 5'-phosphate => Hydrogen peroxide + Pyridoxal 5'-phosphate | cytosol | 1.4.3.5 | PJILOCCA_00010 | -
D-alanine transaminase | D-Alanine + Pyridoxal 5'-phosphate => Pyridoxamine 5'-phosphate + Pyruvate | cytosol | - | PJILOCCA_02544 or PJILOCCA_03816 or (PJILOCCA_02544 and PJILOCCA_03816) | -
Pyridoxamine 5'-phosphate oxidase | H2O + O2 + Pyridoxamine 5'-phosphate => Hydrogen peroxide + Ammonium + Pyridoxal 5'-phosphate | cytosol | 1.4.3.5 | PJILOCCA_00010 | -
Alanine transaminase | L-Alanine + Pyridoxal 5'-phosphate => Pyridoxamine 5'-phosphate + Pyruvate | cytosol | - | PJILOCCA_02544 or PJILOCCA_03816 or (PJILOCCA_02544 and PJILOCCA_03816) | -
Pyridoxal 5-phosphate phosphatase | H2O + Pyridoxal 5'-phosphate => Phosphate + Pyridoxal | cytosol | 3.1.3.74 | PJILOCCA_00792 or PJILOCCA_00904 or PJILOCCA_01135 or PJILOCCA_04585 | -
Pyridoxal kinase | ATP + Pyridoxal => ADP + H+ + Pyridoxal 5'-phosphate | cytosol | 2.7.1.35 | PJILOCCA_00008 or PJILOCCA_03510 or PJILOCCA_03692 | -
Pyridoxine 5-phosphate phosphatase | H2O + Pyridoxine 5'-phosphate => Phosphate + Pyridoxine | cytosol | 3.1.3.74 | PJILOCCA_00792 | -
Pyridoxine kinase | ATP + Pyridoxine => ADP + H+ + Pyridoxine 5'-phosphate | cytosol | 2.7.1.35 | PJILOCCA_03510 or PJILOCCA_03692 | -
Thiazole phosphate synthesis | ATP + L-Cysteine + 1-deoxy-D-xylulose 5-phosphate + L-Tyrosine => 4-Hydroxy-benzyl alcohol + 4-Methyl-5-(2-phosphoethyl)-thiazole + L-Alanine + AMP + CO2 + H2O + H+ + Diphosphate | cytosol | - | PJILOCCA_01161 or PJILOCCA_01169 or PJILOCCA_04018 or (PJILOCCA_01163 and PJILOCCA_03791 and PJILOCCA_04756 and PJILOCCA_04757) or (PJILOCCA_01163 and PJILOCCA_03791 and PJILOCCA_04754 and PJILOCCA_04756 and PJILOCCA_04757) or (PJILOCCA_01163 and PJILOCCA_03791 and PJILOCCA_04754 and PJILOCCA_04755 and PJILOCCA_04756 and PJILOCCA_04757) | -
Thiamine-phosphate diphosphorylase | 2-Methyl-4-amino-5-hydroxymethylpyrimidine diphosphate + 4-Methyl-5-(2-phosphoethyl)-thiazole + H+ => Diphosphate + Thiamin monophosphate | cytosol | 2.5.1.3 | PJILOCCA_04753 | -
Thiamine-phosphate kinase | ATP + Thiamin monophosphate => ADP + Thiamine diphosphate | cytosol | 2.7.4.16 | PJILOCCA_01163 or PJILOCCA_01169 | -
2-oxoglutarate decarboxylase | 2-Oxoglutarate + H+ + Thiamine diphosphate => CO2 + Succinate semialdehyde-thiamin diphosphate anion | cytosol | 4.1.1.71 | PJILOCCA_02370 | -
2-succinyl-6-hydroxy-2,4-cyclohexadiene 1-carboxylate synthase | Isochorismate + Succinate semialdehyde-thiamin diphosphate anion => 2-Succinyl-6-hydroxy-2,4-cyclohexadiene-1-carboxylate + Pyruvate + Thiamine diphosphate | cytosol | - | PJILOCCA_02370 | -
O-succinylbenzoate-CoA synthase | 2-Succinyl-6-hydroxy-2,4-cyclohexadiene-1-carboxylate => H2O + O-Succinylbenzoate | cytosol | 4.2.1.113 | PJILOCCA_02373 | -
O-succinylbenzoate-CoA ligase | ATP + Coenzyme A + O-Succinylbenzoate => AMP + Diphosphate + O-Succinylbenzoyl-CoA | cytosol | 6.2.1.26 | PJILOCCA_02374 | -
1,4-dihydroxy-2-napthoyl-CoA synthase | H+ + O-Succinylbenzoyl-CoA => 1,4-dihydroxy-2-napthoyl-CoA + H2O | cytosol | - | PJILOCCA_02372 | -
1,4-dihydroxy-2-napthoyl-CoA thioesterase | 1,4-dihydroxy-2-napthoyl-CoA + H2O => Coenzyme A + 1,4-Dihydroxy-2-naphthoate + H+ | cytosol | - | PJILOCCA_00116 or PJILOCCA_00825 | -
Naphthoate synthase | O-Succinylbenzoyl-CoA => Coenzyme A + 1,4-Dihydroxy-2-naphthoate | cytosol | 4.1.3.36 | PJILOCCA_02372 | -
Thiamin pyrophosphatase | H2O + Thiamine diphosphate => H+ + Phosphate + Thiamin monophosphate | cytosol | 3.6.1.-, 3.6.1.15 | PJILOCCA_02035 | -
Biotin synthase (ala-L producing) | L-Cysteine + Dethiobiotin <=> L-Alanine + Biotin + 2 H+ | cytosol | - | - | -
Gamma-glutamylcysteine synthetase | ATP + L-Cysteine + L-Glutamate => ADP + Gamma-L-Glutamyl-L-cysteine + H+ + Phosphate | cytosol | 6.3.2.2 | PJILOCCA_04446 | -
Glutathione synthetase | ATP + Gamma-L-Glutamyl-L-cysteine + Glycine => ADP + Reduced glutathione + H+ + Phosphate | cytosol | 6.3.2.3 | PJILOCCA_03977 | -
Formaldehyde glutathione ligase (spontaneous) | Formaldehyde + Reduced glutathione <=> Hydroxymethylglutathione | cytosol | 4.4.1.22 | none (spontaneous) | -
Formaldehyde dehydrogenase | Hydroxymethylglutathione + Nicotinamide adenine dinucleotide <=> S-Formylglutathione + H+ + Nicotinamide adenine dinucleotide - reduced | cytosol | 1.1.1.284 | PJILOCCA_02736 | -
S-Formylglutathione hydralase | S-Formylglutathione + H2O => Formate + Reduced glutathione + H+ | cytosol | 3.1.2.12 | PJILOCCA_02479 | -
Glutathione oxidoreductase | Oxidized glutathione + H+ + Nicotinamide adenine dinucleotide phosphate - reduced <=> 2 Reduced glutathione + Nicotinamide adenine dinucleotide phosphate | cytosol | 1.8.1.7 | PJILOCCA_01570 | -
Glutamyl-tRNA synthetase | ATP + L-Glutamate + TRNA (Glu) => AMP + L-Glutamyl-tRNA(Glu) + Diphosphate | cytosol | 6.1.1.17, 6.1.1.24 | PJILOCCA_03397 or PJILOCCA_04795 | -
Glutamyl-tRNA reductase | L-Glutamyl-tRNA(Glu) + H+ + Nicotinamide adenine dinucleotide phosphate - reduced => L-Glutamate 1-semialdehyde + Nicotinamide adenine dinucleotide phosphate + TRNA (Glu) | cytosol | 1.2.1.70 | PJILOCCA_02243 | -
Glutamate-1-semialdehyde aminotransferase | L-Glutamate 1-semialdehyde <=> 5-Amino-4-oxopentanoate | cytosol | 5.4.3.8 | PJILOCCA_03407 | -
Porphobilinogen synthase | 2 5-Amino-4-oxopentanoate => 2 H2O + H+ + Porphobilinogen | cytosol | 4.2.1.24 | PJILOCCA_01221 | -
Hydroxymethylbilane synthase | H2O + 4 Porphobilinogen => Hydroxymethylbilane + 4 Ammonium | cytosol | 2.5.1.61, 4.3.1.8 | PJILOCCA_04602 | -
Uroporphyrinogen-III synthase | Hydroxymethylbilane => H2O + Uroporphyrinogen III | cytosol | 4.2.1.75 | PJILOCCA_00841 or PJILOCCA_04603 | -
Uroporphyrinogen methyltransferase | 2 S-Adenosyl-L-methionine + Uroporphyrinogen III => 2 S-Adenosyl-L-homocysteine + Dihydrosirohydrochlorin + H+ | cytosol | 2.1.1.107 | PJILOCCA_00841 or PJILOCCA_01448 or PJILOCCA_04604 | -
Sirohydrochlorin dehydrogenase (NAD) | Dihydrosirohydrochlorin + Nicotinamide adenine dinucleotide => H+ + Nicotinamide adenine dinucleotide - reduced + Sirohydrochlorin | cytosol | 1.3.1.76 | PJILOCCA_01448 | -
Sirohydrochlorin ferrochelatase | Fe2+ + Sirohydrochlorin => 3 H+ + Siroheme | cytosol | 4.99.1.4 | PJILOCCA_01448 | -
Uroporphyrinogen decarboxylase (uroporphyrinogen III) | 4 H+ + Uroporphyrinogen III => 4 CO2 + Coproporphyrinogen III | cytosol | 4.1.1.37 | PJILOCCA_04748 | -
Coproporphyrinogen oxidase (O2 required) | Coproporphyrinogen III + 2 H+ + O2 => 2 CO2 + 2 H2O + Protoporphyrinogen IX | cytosol | 1.3.3.3 | PJILOCCA_03710 | -
Protoporphyrinogen oxidase (aerobic) | 1.5 O2 + Protoporphyrinogen IX => 3 H2O + Protoporphyrin | cytosol | 1.3.3.4 | PJILOCCA_02245 or PJILOCCA_04560 or PJILOCCA_04605 | -
Ferrochelatase | Fe2+ + Protoporphyrin => 2 H+ + Protoheme | cytosol | 4.99.1.1 | PJILOCCA_00497 or PJILOCCA_01099 or PJILOCCA_03705 | -
Protoporphyrinogen oxidase (anaerobic) | 3 Fumarate + Protoporphyrinogen IX => Protoporphyrin + 3 Succinate | cytosol | 1.3.3.4 | PJILOCCA_04560 | -
Oxygen Independent coproporphyrinogen-III oxidase | 2 S-Adenosyl-L-methionine + Coproporphyrinogen III => 2 CO2 + 2 5'-Deoxyadenosine + 2 L-Methionine + Protoporphyrinogen IX | cytosol | 1.3.98.3, 1.3.99.22 | PJILOCCA_01085 or PJILOCCA_03986 or PJILOCCA_04189 | -
5'-deoxyadenosine nuclosidase | 5'-Deoxyadenosine + H2O => 5'-deoxyribose + Adenine | cytosol | - | PJILOCCA_03412 | -
O-Phospho-4-hydroxy-L-threonine:2-oxoglutarate aminotransferase | L-Glutamate + 2-Oxo-3-hydroxy-4-phosphobutanoate <=> 2-Oxoglutarate + O-Phospho-4-hydroxy-L-threonine | cytosol | 2.6.1.52 | PJILOCCA_00603 | -
2-succinyl-5-enolpyruvyl-6-hydroxy-3-cyclohexene-1-carboxylate synthase | 2-Oxoglutarate + H+ + Isochorismate => 2-succinyl-5-enolpyruvyl-6-hydroxy-3-cyclohexene-1-carboxylate + CO2 | cytosol | 2.2.1.9 | PJILOCCA_02370 | -
2-succinyl-6-hydroxy-2,4-cyclohexadiene 1-carboxylate synthase | 2-succinyl-5-enolpyruvyl-6-hydroxy-3-cyclohexene-1-carboxylate => 2-Succinyl-6-hydroxy-2,4-cyclohexadiene-1-carboxylate + Pyruvate | cytosol | 4.2.99.20 | PJILOCCA_02371 | -
4-Hydroxy-L-threonine synthase | H2O + O-Phospho-4-hydroxy-L-threonine => 4-Hydroxy-L-threonine + Phosphate | cytosol | 4.2.3.1 | PJILOCCA_03254 | -
4-Hydroxy-L-threonine kinase | 4-Hydroxy-L-threonine + ATP => ADP + H+ + O-Phospho-4-hydroxy-L-threonine | cytosol | 2.7.1 | PJILOCCA_03253 | -
Adenosyl cobinamide kinase | Adenosyl cobinamide + ATP => Adenosyl cobinamide phosphate + ADP + H+ | cytosol | 2.7.1.156 | PJILOCCA_00401 or PJILOCCA_01900 | -
S-adenosylmethione:2-demethylmenaquinone methyltransferase | 2-Demethylmenaquinone 8 + S-Adenosyl-L-methionine => S-Adenosyl-L-homocysteine + H+ + Menaquinone 8 | cytosol | - | PJILOCCA_01412 or PJILOCCA_04578 | -
L-aspartate oxidase | L-Aspartate + Menaquinone 8 => H+ + Iminoaspartate + Menaquinol 8 | cytosol | - | PJILOCCA_03843 | -
Quinolinate synthase | Dihydroxyacetone phosphate + Iminoaspartate => 2 H2O + Phosphate + Quinolinate | cytosol | 2.5.1.72 | PJILOCCA_00812 | -
Nicotinate-nucleotide diphosphorylase (carboxylating) | 2 H+ + 5-Phospho-alpha-D-ribose 1-diphosphate + Quinolinate => CO2 + Nicotinate D-ribonucleotide + Diphosphate | cytosol | 2.4.2.19 | PJILOCCA_03362 | -
4-amino-2-methyl-5-phosphomethylpyrimidine synthetase | 5-amino-1-(5-phospho-D-ribosyl)imidazole + H2O + Nicotinamide adenine dinucleotide => 4-Amino-2-methyl-5-phosphomethylpyrimidine + 2 Formate + 3 H+ + Nicotinamide adenine dinucleotide - reduced | cytosol | - | PJILOCCA_04752 | -
Phosphomethylpyrimidine kinase | 4-Amino-2-methyl-5-phosphomethylpyrimidine + ATP => 2-Methyl-4-amino-5-hydroxymethylpyrimidine diphosphate + ADP | cytosol | 2.7.4.7 | PJILOCCA_02527 | -
2-Methyl-4-amino-5-hydroxymethylpyrimidine diphosphatase | 2-Methyl-4-amino-5-hydroxymethylpyrimidine diphosphate + H2O => 4-Amino-2-methyl-5-phosphomethylpyrimidine + H+ + Phosphate | cytosol | - | PJILOCCA_01135 or PJILOCCA_02035 | -
Aspartate 1-decarboxylase | L-Aspartate + H+ => Beta-Alanine + CO2 | cytosol | 4.1.1.11, 4.1.1.15 | PJILOCCA_03392 | -
Pantothenate synthase | Beta-Alanine + ATP + (R)-Pantoate => AMP + H+ + (R)-Pantothenate + Diphosphate | cytosol | 6.3.2.1 | PJILOCCA_03393 | -
Pantothenate kinase | ATP + (R)-Pantothenate => D-4'-Phosphopantothenate + ADP + H+ | cytosol | 2.7.1.33 | PJILOCCA_03961 or PJILOCCA_04790 | -
Phosphopantothenate-cysteine ligase | D-4'-Phosphopantothenate + CTP + L-Cysteine => N-((R)-4-Phosphopantothenoyl)-L-cysteine + CMP + H+ + Diphosphate | cytosol | 6.3.2.5 | PJILOCCA_01682 | -
Phosphopantothenoylcysteine decarboxylase | N-((R)-4-Phosphopantothenoyl)-L-cysteine + H+ => CO2 + Pantetheine 4'-phosphate | cytosol | 4.1.1.36 | PJILOCCA_01682 | -
Pantetheine-phosphate adenylyltransferase | ATP + H+ + Pantetheine 4'-phosphate => Dephospho-CoA + Diphosphate | cytosol | 2.7.7.3 | PJILOCCA_01677 | -
Dephospho-CoA kinase | ATP + Dephospho-CoA => ADP + Coenzyme A + H+ | cytosol | 2.7.1.24 | PJILOCCA_03357 | -
L-aspartate oxidase | L-Aspartate + Ubiquinone-8 => H+ + Iminoaspartate + Ubiquinol-8 | cytosol | - | PJILOCCA_03843 | -
L-aspartate oxidase | L-Aspartate + Fumarate => H+ + Iminoaspartate + Succinate | cytosol | 1.5.99 | PJILOCCA_03843 | -
L-aspartate oxidase | L-Aspartate + O2 => Hydrogen peroxide + H+ + Iminoaspartate | cytosol | 1.4.3.16 | PJILOCCA_03843 | -
Biotin synthase | S-Adenosyl-L-methionine + Dethiobiotin + Sulfur => Biotin + 5'-Deoxyadenosine + H+ + L-Methionine | cytosol | 2.8.1.6 | PJILOCCA_00766 | -
Chorismate pyruvate lyase | Chorismate => 4-Hydroxybenzoate + Pyruvate | cytosol | 4.1.3.40 | PJILOCCA_00427 or PJILOCCA_04342 | -
Cob I yrinate a c diamide adenosyltransferase 1 | ATP + Cob-I-yrinate-a-c-diamide + H+ <=> Adenosyl-cobyrinate-a-c-diamide + Inorganic triphosphate | cytosol | - | PJILOCCA_01866 or PJILOCCA_02628 | -
Cob I yrinate a c diamide adenosyltransferase 2 | ATP + Cob-I-yrinate-a-c-diamide + H2O => Adenosyl-cobyrinate-a-c-diamide + Phosphate + Diphosphate | cytosol | - | PJILOCCA_03724 | -
3,4-Dihydroxy-2-butanone-4-phosphate synthase | D-Ribulose 5-phosphate => 3,4-dihydroxy-2-butanone 4-phosphate + Formate | cytosol | 4.1.99.12 | PJILOCCA_02980 | -
Riboflavin synthase | 4-(1-D-Ribitylamino)-5-aminouracil + 3,4-dihydroxy-2-butanone 4-phosphate => 6,7-Dimethyl-8-(1-D-ribityl)lumazine + 2 H2O + Phosphate | cytosol | 2.5.1.78, 2.5.1.9 | PJILOCCA_00035 or PJILOCCA_01171 | -
Riboflavin synthase | 2 6,7-Dimethyl-8-(1-D-ribityl)lumazine => 4-(1-D-Ribitylamino)-5-aminouracil + Riboflavin C17H20N4O6 | cytosol | 2.5.1.9 | PJILOCCA_00035 or PJILOCCA_01171 | -
Flavin reductase | H+ + Nicotinamide adenine dinucleotide phosphate - reduced + Riboflavin C17H20N4O6 => Nicotinamide adenine dinucleotide phosphate + Reduced riboflavin | cytosol | 1.5.1.30, 1.5.1.41 | PJILOCCA_04568 or (PJILOCCA_04074 and PJILOCCA_04075) | -
Flavin reductase (NAD) | H+ + Nicotinamide adenine dinucleotide - reduced + Riboflavin C17H20N4O6 => Nicotinamide adenine dinucleotide + Reduced riboflavin | cytosol | 1.5.1.36, 1.5.1.41 | PJILOCCA_04568 | -
Riboflavin kinase | ATP + Riboflavin C17H20N4O6 => ADP + FMN C17H19N4O9P + H+ | cytosol | 2.7.1.26 | PJILOCCA_03267 | -
FMN adenylyltransferase | ATP + FMN C17H19N4O9P + H+ => Flavin adenine dinucleotide oxidized + Diphosphate | cytosol | 2.7.7.2 | PJILOCCA_03267 | -
FMN reductase | FMN C17H19N4O9P + H+ + Nicotinamide adenine dinucleotide - reduced => Reduced FMN + Nicotinamide adenine dinucleotide | cytosol | 1.5.1.-, 1.5.1.36, 1.5.1.39, 1.5.1.41, 1.5.1.42 | PJILOCCA_00573 or PJILOCCA_04568 | -
FMN reductase | FMN C17H19N4O9P + H+ + Nicotinamide adenine dinucleotide phosphate - reduced => Reduced FMN + Nicotinamide adenine dinucleotide phosphate | cytosol | 1.5.1.-, 1.5.1.38, 1.5.1.39 | PJILOCCA_00573 or PJILOCCA_01965 or PJILOCCA_04568 or (PJILOCCA_04074 and PJILOCCA_04075) | -
2 3 dihydroxybenzoylserine hydrolase | 2,3-dihydroxybenzoylserine + H2O => 2,3-Dihydroxybenzoate + L-Serine | cytosol | - | - | -
2,3-dihydro-2,3-dihydroxybenzoate dehydrogenase | 2,3-Dihydro-2,3-dihydroxybenzoate + Nicotinamide adenine dinucleotide <=> 2,3-Dihydroxybenzoate + H+ + Nicotinamide adenine dinucleotide - reduced | cytosol | 1.3.1.28 | PJILOCCA_00693 or PJILOCCA_00978 or PJILOCCA_03700 | -
2,3-dihydroxybenzoate adenylate synthase | 2,3-Dihydroxybenzoate + ATP + H+ => (2,3-Dihydroxybenzoyl)adenylate + Diphosphate | cytosol | 2.7.7.58 | PJILOCCA_00980 | -
Enterochelin synthase | 3 (2,3-Dihydroxybenzoyl)adenylate + 3 L-seryl-AMP => 6 AMP + Enterochelin + 10 H+ | cytosol | - | PJILOCCA_00992 | -
(L-seryl)adenylate synthase | ATP + H+ + L-Serine <=> Diphosphate + L-seryl-AMP | cytosol | - | PJILOCCA_00988 | -
1-Deoxy-D-xylulose kinase | ATP + 1-deoxy-D-xylulose => ADP + 1-deoxy-D-xylulose 5-phosphate + H+ | cytosol | 2.7.1 | PJILOCCA_01624 | -
Erythrose 4-phosphate dehydrogenase | D-Erythrose 4-phosphate + H2O + Nicotinamide adenine dinucleotide <=> 4-Phospho-D-erythronate + 2 H+ + Nicotinamide adenine dinucleotide - reduced | cytosol | 1.2.1.72 | PJILOCCA_00063 or PJILOCCA_00294 or PJILOCCA_03960 | -
Erythronate 4-phosphate (4per) dehydrogenase | 4-Phospho-D-erythronate + Nicotinamide adenine dinucleotide <=> H+ + Nicotinamide adenine dinucleotide - reduced + 2-Oxo-3-hydroxy-4-phosphobutanoate | cytosol | 1.1.1.290 | PJILOCCA_02319 | -
FAD reductase | Flavin adenine dinucleotide oxidized + H+ + Nicotinamide adenine dinucleotide - reduced => Flavin adenine dinucleotide reduced + Nicotinamide adenine dinucleotide | cytosol | 1.5.1.36, 1.5.1.37, 1.5.1.45 | PJILOCCA_04568 | -
FAD reductase | Flavin adenine dinucleotide oxidized + H+ + Nicotinamide adenine dinucleotide phosphate - reduced => Flavin adenine dinucleotide reduced + Nicotinamide adenine dinucleotide phosphate | cytosol | 1.5.1.30, 1.5.1.45 | PJILOCCA_04074 and PJILOCCA_04075 | -
GDP diphosphokinase | ATP + GDP => AMP + H+ + Guanosine 3',5'-bis(diphosphate) | cytosol | 2.7.6.5 | PJILOCCA_01694 or PJILOCCA_04055 | -
Guanosine-3',5'-bis(diphosphate) 3'-diphosphatase | H2O + Guanosine 3',5'-bis(diphosphate) => GDP + Diphosphate | cytosol | 3.1.7.2 | PJILOCCA_01694 | -
Glutathione hydralase (periplasmic) | Reduced glutathione + H2O => Cys Gly + L-Glutamate | periplasm | 3.4.19.13 | PJILOCCA_01510 | -
GTP cyclohydrolase I | GTP + H2O => 2-Amino-4-hydroxy-6-(erythro-1,2,3-trihydroxypropyl)dihydropteridine triphosphate + Formate + H+ | cytosol | 3.5.4.16 | PJILOCCA_02480 | -
Dihydroneopterin triphosphate pyrophosphatase | 2-Amino-4-hydroxy-6-(erythro-1,2,3-trihydroxypropyl)dihydropteridine triphosphate + H2O => Dihydroneopterin monophosphate + H+ + Diphosphate | cytosol | 3.6.1.67 | PJILOCCA_02027 or PJILOCCA_03354 or PJILOCCA_03869 or PJILOCCA_04589 | -
Dihydroneopterin monophosphate dephosphorylase | Dihydroneopterin monophosphate + H2O => Dihydroneopterin + Phosphate | cytosol | 3.6.1.- | PJILOCCA_03869 or PJILOCCA_04589 | -
Dihydroneopterin aldolase reversible | Dihydroneopterin <=> 6-hydroxymethyl dihydropterin + Glycolaldehyde | cytosol | 4.1.2.25 | PJILOCCA_02990 | -
6-hydroxymethyl-dihydropterin pyrophosphokinase | 6-hydroxymethyl dihydropterin + ATP => 6-hydroxymethyl-dihydropterin pyrophosphate + AMP + H+ | cytosol | 2.7.6.3 | PJILOCCA_03395 | -
GTP cyclohydrolase II (25drapp) | GTP + 3 H2O => 2,5-Diamino-6-(ribosylamino)-4-(3H)-pyrimidinone 5'-phosphate + Formate + 2 H+ + Diphosphate | cytosol | 3.5.4.25 | PJILOCCA_02637 | -
Diaminohydroxyphosphoribosylaminopryrimidine deaminase (25drapp) | 2,5-Diamino-6-(ribosylamino)-4-(3H)-pyrimidinone 5'-phosphate + H2O + H+ => 5-Amino-6-(5'-phosphoribosylamino)uracil + Ammonium | cytosol | 3.5.4.26 | PJILOCCA_01172 | -
5-amino-6-(5-phosphoribosylamino)uracil reductase | 5-Amino-6-(5'-phosphoribosylamino)uracil + H+ + Nicotinamide adenine dinucleotide phosphate - reduced => 5-Amino-6-(5'-phosphoribitylamino)uracil + Nicotinamide adenine dinucleotide phosphate | cytosol | 1.1.1.193 | PJILOCCA_01172 | -
Pyrimidine phosphatase | 5-Amino-6-(5'-phosphoribitylamino)uracil + H2O => 4-(1-D-Ribitylamino)-5-aminouracil + Phosphate | cytosol | 3.1.3.-, 3.1.3.104 | PJILOCCA_00696 or PJILOCCA_02303 or PJILOCCA_04316 or PJILOCCA_04595 | -
GTP diphosphokinase | ATP + GTP => AMP + Guanosine 3'-diphosphate 5'-triphosphate + H+ | cytosol | 2.7.6.5 | PJILOCCA_04055 | -
Guanosine 3'-diphosphate 5'-triphosphate 3'-diphosphatase | Guanosine 3'-diphosphate 5'-triphosphate + H2O => GTP + Diphosphate | cytosol | 3.1.7.2 | PJILOCCA_01694 | -
Guanosine-5'-triphosphate,3'-diphosphate diphosphatase | Guanosine 3'-diphosphate 5'-triphosphate + H2O => H+ + Phosphate + Guanosine 3',5'-bis(diphosphate) | cytosol | 3.6.1.11, 3.6.1.40 | PJILOCCA_04628 | -
Hydroxymethylpyrimidine kinase (ATP) | 4-Amino-5-hydroxymethyl-2-methylpyrimidine + ATP => 4-Amino-2-methyl-5-phosphomethylpyrimidine + ADP + H+ | cytosol | 2.7.1.49 | PJILOCCA_02527 or PJILOCCA_03510 or PJILOCCA_03686 or PJILOCCA_03692 | -
Isochorismate synthase | Chorismate <=> Isochorismate | cytosol | 5.4.4.2 | - | -
Isochorismatase | H2O + Isochorismate => 2,3-Dihydro-2,3-dihydroxybenzoate + Pyruvate | cytosol | 3.3.2.1 | PJILOCCA_00979 or PJILOCCA_02025 | -
Lipoate-ATP adenylate transferase | ATP + Lipoate + H+ => Lipoyl-AMP + Diphosphate | cytosol | 2.7.7.63, 6.3.1.20 | PJILOCCA_03234 | -
Lipoyl-adenylate protein ligase | Lipoyl-AMP => AMP + Lipoate (protein bound) | cytosol | - | PJILOCCA_03234 | -
L threonine kinase | ATP + L-Threonine => ADP + H+ + L-Threonine O-3-phosphate | cytosol | 2.7.1.177 | PJILOCCA_01858 | -
L threonine phosphate decarboxylase | H+ + L-Threonine O-3-phosphate => D-1-Aminopropan-2-ol O-phosphate + CO2 | cytosol | 4.1.1.81 | PJILOCCA_00933 | -
3-methyl-2-oxobutanoate hydroxymethyltransferase | 3-Methyl-2-oxobutanoate + H2O + 5,10-Methylenetetrahydrofolate => 2-Dehydropantoate + 5,6,7,8-Tetrahydrofolate | cytosol | 2.1.2.11 | PJILOCCA_03394 | -
2-dehydropantoate 2-reductase | 2-Dehydropantoate + H+ + Nicotinamide adenine dinucleotide phosphate - reduced => Nicotinamide adenine dinucleotide phosphate + (R)-Pantoate | cytosol | 1.1.1.169 | PJILOCCA_01160 or PJILOCCA_04631 | -
NAD diphosphatase | H2O + Nicotinamide adenine dinucleotide => AMP + 2 H+ + NMN | cytosol | 3.6.1.22, 3.6.1.9 | PJILOCCA_03684 or PJILOCCA_04749 | -
Nicotinamide-nucleotide adenylyltransferase | ATP + H+ + NMN => Nicotinamide adenine dinucleotide + Diphosphate | cytosol | 2.7.7.1, 2.7.7.18 | PJILOCCA_00932 or PJILOCCA_03238 | -
Nicotinamide-nucleotide amidase | H2O + NMN => Ammonium + Nicotinate D-ribonucleotide | cytosol | 3.5.1.42 | PJILOCCA_04171 | -
NAD kinase | ATP + Nicotinamide adenine dinucleotide => ADP + H+ + Nicotinamide adenine dinucleotide phosphate | cytosol | 2.7.1.23 | PJILOCCA_04537 | -
NAD synthase (nh3) | ATP + Deamino-NAD+ + Ammonium => AMP + H+ + Nicotinamide adenine dinucleotide + Diphosphate | cytosol | 6.3.1.5, 6.3.5.1 | PJILOCCA_00255 | -
Nmn hydrolysis | H2O + NMN => Phosphate + N Ribosylnicotinamide | extracellular space | 3.1.3.-, 3.1.3.5 | PJILOCCA_04073 | -
Nicotinamidase | H2O + Nicotinamide => Nicotinate + Ammonium | cytosol | 3.5.1.19 | PJILOCCA_00281 or PJILOCCA_00617 or PJILOCCA_01266 | -
Nicotinic acid mononucleotide pyrophosphorylase | ATP + H2O + Nicotinate + 5-Phospho-alpha-D-ribose 1-diphosphate => ADP + Nicotinate D-ribonucleotide + Phosphate + Diphosphate | cytosol | 6.3.4.21 | PJILOCCA_00579 | -
Pyridoxamine kinase | ATP + Pyridoxamine => ADP + H+ + Pyridoxamine 5'-phosphate | cytosol | 2.7.1.35 | PJILOCCA_03510 or PJILOCCA_03692 | -
Ribosylnicotinamide kinase | ATP + N Ribosylnicotinamide => ADP + H+ + NMN | cytosol | 2.7.1.22 | PJILOCCA_03238 | -
Thiamine kinase | ATP + Thiamin => ADP + H+ + Thiamin monophosphate | cytosol | 2.7.1.89 | PJILOCCA_00401 | -
Fe(III) reduction | Flavin adenine dinucleotide reduced + 2 Iron (Fe3+) => Flavin adenine dinucleotide oxidized + 2 Fe2+ + 2 H+ | cytosol | - | PJILOCCA_04568 | -
Iron-sulfur cluster repair | [3Fe-4S] damaged iron-sulfur cluster + Fe2+ => [4Fe-4S] iron-sulfur cluster | cytosol | - | PJILOCCA_03639 | -
Iron-sulfur cluster damage (peroxide, spontaneous) | 2 [4Fe-4S] iron-sulfur cluster + Hydrogen peroxide + 2 H+ => 2 [3Fe-4S] damaged iron-sulfur cluster + 2 Iron (Fe3+) + 2 H2O | cytosol | - | none (spontaneous) | -
Iron-sulfur cluster damage (nitrous oxide, spontaneous) | 2 [4Fe-4S] iron-sulfur cluster + 2 H+ + 2 Nitric oxide => 2 [3Fe-4S] damaged iron-sulfur cluster + 2 Iron (Fe3+) + H2O + Nitrous oxide | cytosol | - | none (spontaneous) | -

Genes: PJILOCCA_01135, PJILOCCA_02035, PJILOCCA_03253, PJILOCCA_03254, PJILOCCA_03412, PJILOCCA_00427, PJILOCCA_04342, PJILOCCA_01440, PJILOCCA_02110, PJILOCCA_00401, PJILOCCA_01900, PJILOCCA_02544, PJILOCCA_03816, PJILOCCA_03844, PJILOCCA_04578, PJILOCCA_01412, PJILOCCA_04752, PJILOCCA_01172, PJILOCCA_03392, PJILOCCA_03843, PJILOCCA_00766, PJILOCCA_02241, PJILOCCA_01866, PJILOCCA_02628, PJILOCCA_03724, PJILOCCA_03710, PJILOCCA_01085, PJILOCCA_03986, PJILOCCA_04189, PJILOCCA_02980, PJILOCCA_00693, PJILOCCA_00978, PJILOCCA_03700, PJILOCCA_00980, PJILOCCA_02894, PJILOCCA_03300, PJILOCCA_02324, PJILOCCA_04271, PJILOCCA_02372, PJILOCCA_00116, PJILOCCA_00825, PJILOCCA_02990, PJILOCCA_03126, PJILOCCA_01165, PJILOCCA_00600, PJILOCCA_03271, PJILOCCA_03869, PJILOCCA_04589, PJILOCCA_02027, PJILOCCA_03354, PJILOCCA_03357, PJILOCCA_01160, PJILOCCA_04631, PJILOCCA_03426, PJILOCCA_01166, PJILOCCA_01624, PJILOCCA_00063, PJILOCCA_00294, PJILOCCA_03960, PJILOCCA_00992, PJILOCCA_04568, PJILOCCA_04074, PJILOCCA_04075, PJILOCCA_02736, PJILOCCA_00497, PJILOCCA_01099, PJILOCCA_03705, PJILOCCA_03639, PJILOCCA_03267, PJILOCCA_00573, PJILOCCA_01965, PJILOCCA_03407, PJILOCCA_01694, PJILOCCA_04055, PJILOCCA_04446, PJILOCCA_02243, PJILOCCA_03397, PJILOCCA_04795, PJILOCCA_01570, PJILOCCA_01510, PJILOCCA_03977, PJILOCCA_02480, PJILOCCA_02637, PJILOCCA_04628, PJILOCCA_04343, PJILOCCA_01154, PJILOCCA_04602, PJILOCCA_02527, PJILOCCA_03510, PJILOCCA_03686, PJILOCCA_03692, PJILOCCA_03395, PJILOCCA_00979, PJILOCCA_02025, PJILOCCA_02340, PJILOCCA_03919, PJILOCCA_03234, PJILOCCA_01858, PJILOCCA_03773, PJILOCCA_04084, PJILOCCA_04083, PJILOCCA_03394, PJILOCCA_03684, PJILOCCA_04749, PJILOCCA_04537, PJILOCCA_00255, PJILOCCA_00579, PJILOCCA_00932, PJILOCCA_03238, PJILOCCA_04171, PJILOCCA_04073, PJILOCCA_00281, PJILOCCA_00617, PJILOCCA_01266, PJILOCCA_03362, PJILOCCA_03137, PJILOCCA_00603, PJILOCCA_02328, PJILOCCA_04569, PJILOCCA_04575, PJILOCCA_03937, PJILOCCA_02370, PJILOCCA_03393, PJILOCCA_00010, PJILOCCA_03832, PJILOCCA_03304, PJILOCCA_00792, PJILOCCA_02319, PJILOCCA_00696, PJILOCCA_02303, PJILOCCA_04316, PJILOCCA_04595, PJILOCCA_03961, PJILOCCA_04790, PJILOCCA_01221, PJILOCCA_01682, PJILOCCA_02245, PJILOCCA_04560, PJILOCCA_04605, PJILOCCA_01677, PJILOCCA_00008, PJILOCCA_00904, PJILOCCA_04585, PJILOCCA_00812, PJILOCCA_00035, PJILOCCA_01171, PJILOCCA_00988, PJILOCCA_02479, PJILOCCA_02371, PJILOCCA_01448, PJILOCCA_02374, PJILOCCA_02373, PJILOCCA_00933, PJILOCCA_01161, PJILOCCA_01169, PJILOCCA_04018, PJILOCCA_01163, PJILOCCA_03791, PJILOCCA_04756, PJILOCCA_04757, PJILOCCA_04754, PJILOCCA_04755, PJILOCCA_04753, PJILOCCA_03427, PJILOCCA_00841, PJILOCCA_04604, PJILOCCA_04603, PJILOCCA_04748

Subsystem: Cofactor and Prosthetic Group Biosynthesis